AGORA2 Ruminococcus albus 7: Nucleotide salvage pathway
Organism: Ruminococcus albus 7
4 reactions and 3 genes.

reaction | equation | compartment | EC | gene rule | PMID
ADPT: Adenine Phosphoribosyltransferase | Adenine + 5-Phospho-alpha-D-ribose 1-diphosphate => AMP + Diphosphate | cytosol | 2.4.2.7, 2.4.2.8 | g.242552.CDS.3982 | -
GUAPRT: Guanine Phosphoribosyltransferase | Guanine + 5-Phospho-alpha-D-ribose 1-diphosphate => GMP + Diphosphate | cytosol | 2.4.2.22, 2.4.2.7, 2.4.2.8 | g.242552.CDS.3872 | -
HXPRT: Hypoxanthine Phosphoribosyltransferase (Hypoxanthine) | Hypoxanthine + 5-Phospho-alpha-D-ribose 1-diphosphate => IMP + Diphosphate | cytosol | 2.4.2.8 | g.242552.CDS.3872 | -
UPPRT: uracil phosphoribosyltransferase | 5-Phospho-alpha-D-ribose 1-diphosphate + uracil => Diphosphate + UMP | cytosol | 2.4.2.9 | g.242552.CDS.3333 and unknown gene | -